Transport, periplasmatic in Escherichia coli O111 H8 str CVM9570 (part 4 of 6)
Subsystem of AGORA2 Escherichia coli O111 H8 str CVM9570, a genome-scale metabolic model of Escherichia coli O111 H8 str CVM9570, version 2.01. It holds 1132 reactions.

- glycine betaine [periplasm] + H+ [periplasm] <-> glycine betaine [cytosol] + H+ [cytosol]. Glycine betaine transport via proton symport, reversible, periplasmatic, no gene assigned.
- Glycerol 3-phosphate [extracellular space] <-> Glycerol 3-phosphate [periplasm]. Glycerol 3-phosphate diffusion extracellular to periplasm, no gene assigned.
- ATP [cytosol] + Glycerol 3-phosphate [periplasm] + H2O [cytosol] -> ADP [cytosol] + Glycerol 3-phosphate [cytosol] + H+ [cytosol] + phosphate [cytosol]. sn-Glycerol 3-phosphate transport via ABC system, periplasmatic (EC 3.6.3.20), no gene assigned.
- Glycerol 3-phosphate [periplasm] + H+ [periplasm] -> Glycerol 3-phosphate [cytosol] + H+ [cytosol]. glycerol-3-phosphate transport in via proton symport irreversible, periplasmatic, no gene assigned.
- glycolate [extracellular space] <-> glycolate [periplasm]. glycolate diffusion extracellular to periplasm, no gene assigned.
- glycolate [periplasm] + H+ [periplasm] <-> glycolate [cytosol] + H+ [cytosol]. glycolate transport via proton symport, reversible, periplasmatic, no gene assigned.
- Gly-Cys [extracellular space] <-> Gly-Cys [periplasm]. Gly-Cys diffusion extracellular to periplasm, no gene assigned.
- ATP [cytosol] + Gly-Cys [periplasm] + H2O [cytosol] -> ADP [cytosol] + Gly-Cys [cytosol] + H+ [cytosol] + phosphate [cytosol]. Gly-Cys ABC transporter, periplasmatic, no gene assigned.
- Glycerol [extracellular space] <-> Glycerol [periplasm]. Glycerol diffusion extracellular to periplasm, no gene assigned.
- Glycerol [cytosol] <-> Glycerol [periplasm]. Glycerol Transport via Channel, periplasmatic, no gene assigned.
- Glycyl-L-glutamine [extracellular space] <-> Glycyl-L-glutamine [periplasm]. Glycyl-L-glutamine diffusion extracellular to periplasm, no gene assigned.
- ATP [cytosol] + Glycyl-L-glutamine [periplasm] + H2O [cytosol] -> ADP [cytosol] + Glycyl-L-glutamine [cytosol] + H+ [cytosol] + phosphate [cytosol]. Glycyl-L-glutamine transport via ABC system, periplasmatic, no gene assigned.
- Glycyl-L-glutamate [extracellular space] <-> Glycyl-L-glutamate [periplasm]. Glycyl-L-glutamate diffusion extracellular to periplasm, no gene assigned.
- ATP [cytosol] + Glycyl-L-glutamate [periplasm] + H2O [cytosol] -> ADP [cytosol] + Glycyl-L-glutamate [cytosol] + H+ [cytosol] + phosphate [cytosol]. Glycyl-L-glutamate transport via ABC system, periplasmatic, no gene assigned.
- Glycylleucine [extracellular space] <-> Glycylleucine [periplasm]. Glycylleucine diffusion extracellular to periplasm, no gene assigned.
- Glycylleucine [periplasm] + H+ [periplasm] -> Glycylleucine [cytosol] + H+ [cytosol]. Transport of Glycylleucine by the Apical Pept1 Amino Acid Transporters, periplasmatic, no gene assigned.
- Glycyl-L-methionine [extracellular space] <-> Glycyl-L-methionine [periplasm]. Glycyl-L-methionine diffusion extracellular to periplasm, no gene assigned.
- ATP [cytosol] + Glycyl-L-methionine [periplasm] + H2O [cytosol] -> ADP [cytosol] + Glycyl-L-methionine [cytosol] + H+ [cytosol] + phosphate [cytosol]. Glycyl-L-methionine transport via ABC system, periplasmatic, no gene assigned.
- Glycylphenylalanine [extracellular space] <-> Glycylphenylalanine [periplasm]. Glycylphenylalanine diffusion extracellular to periplasm, no gene assigned.
- ATP [cytosol] + Glycylphenylalanine [periplasm] + H2O [cytosol] -> ADP [cytosol] + Glycylphenylalanine [cytosol] + H+ [cytosol] + phosphate [cytosol]. Glycyl-L-phenylalanine transport via ABC system, periplasmatic, no gene assigned.
- Glycylproline [extracellular space] <-> Glycylproline [periplasm]. Glycylproline diffusion extracellular to periplasm, no gene assigned.
- ATP [cytosol] + Glycylproline [periplasm] + H2O [cytosol] -> ADP [cytosol] + Glycylproline [cytosol] + H+ [cytosol] + phosphate [cytosol]. Glycyl-L-proline transport via ABC system, periplasmatic, no gene assigned.
- Glycyl-L-tyrosine [extracellular space] <-> Glycyl-L-tyrosine [periplasm]. Glycyl-L-tyrosine diffusion extracellular to periplasm, no gene assigned.
- ATP [cytosol] + Glycyl-L-tyrosine [periplasm] + H2O [cytosol] -> ADP [cytosol] + Glycyl-L-tyrosine [cytosol] + H+ [cytosol] + phosphate [cytosol]. Glycyl-L-tyrosine transport via ABC system, periplasmatic, no gene assigned.
- Glycine [extracellular space] <-> Glycine [periplasm]. Glycine diffusion extracellular to periplasm, no gene assigned.
- Glycine [periplasm] + H+ [periplasm] <-> Glycine [cytosol] + H+ [cytosol]. Glycine Reversible Transport via Proton Symport, periplasmatic, no gene assigned.
- Gemfibrozil 1-O-Beta-Glucuronide [extracellular space] <-> Gemfibrozil 1-O-Beta-Glucuronide [periplasm]. Gemfibrozil 1-O-Beta-Glucuronide diffusion extracellular to periplasm, no gene assigned.
- Gemfibrozil 1-O-Beta-Glucuronide [periplasm] + H+ [periplasm] -> Gemfibrozil 1-O-Beta-Glucuronide [cytosol] + H+ [cytosol]. Glucuronate transport in via proton symport Gemfibrozil 1-O-Beta-Glucuronide, periplasmatic, no gene assigned.
- M3 Glucuronide [extracellular space] <-> M3 Glucuronide [periplasm]. M3 Glucuronide diffusion extracellular to periplasm, no gene assigned.
- M3 Glucuronide [periplasm] + H+ [periplasm] -> M3 Glucuronide [cytosol] + H+ [cytosol]. Glucuronate transport in via proton symport M3 Glucuronide, periplasmatic, no gene assigned.
- Gemfibrozil M3 (Benzoic Acid Metabolite) [cytosol] -> Gemfibrozil M3 (Benzoic Acid Metabolite) [periplasm]. beta-glucuronidase reaction product export Gemfibrozil M3 (Benzoic Acid Metabolite), periplasmatic, no gene assigned.
- Gemfibrozil M3 (Benzoic Acid Metabolite) [extracellular space] <-> Gemfibrozil M3 (Benzoic Acid Metabolite) [periplasm]. Gemfibrozil M3 (Benzoic Acid Metabolite) diffusion extracellular to periplasm, no gene assigned.
- M2 Glucuronide [extracellular space] <-> M2 Glucuronide [periplasm]. M2 Glucuronide diffusion extracellular to periplasm, no gene assigned.
- M2 Glucuronide [periplasm] + H+ [periplasm] -> M2 Glucuronide [cytosol] + H+ [cytosol]. Glucuronate transport in via proton symport M2 Glucuronide, periplasmatic, no gene assigned.
- Gemfibrozil M2 (Benzyl Alcohol Metabolite) [cytosol] -> Gemfibrozil M2 (Benzyl Alcohol Metabolite) [periplasm]. beta-glucuronidase reaction product export Gemfibrozil M2 (Benzyl Alcohol Metabolite), periplasmatic, no gene assigned.
- Gemfibrozil M2 (Benzyl Alcohol Metabolite) [extracellular space] <-> Gemfibrozil M2 (Benzyl Alcohol Metabolite) [periplasm]. Gemfibrozil M2 (Benzyl Alcohol Metabolite) diffusion extracellular to periplasm, no gene assigned.
- M1 Glucuronide [extracellular space] <-> M1 Glucuronide [periplasm]. M1 Glucuronide diffusion extracellular to periplasm, no gene assigned.
- M1 Glucuronide [periplasm] + H+ [periplasm] -> M1 Glucuronide [cytosol] + H+ [cytosol]. Glucuronate transport in via proton symport M1 Glucuronide, periplasmatic, no gene assigned.
- Gemfibrozil M1 (4-Ring Hydroxylated Metabolite) [cytosol] -> Gemfibrozil M1 (4-Ring Hydroxylated Metabolite) [periplasm]. beta-glucuronidase reaction product export Gemfibrozil M1 (4-Ring Hydroxylated Metabolite), periplasmatic, no gene assigned.
- Gemfibrozil M1 (4-Ring Hydroxylated Metabolite) [extracellular space] <-> Gemfibrozil M1 (4-Ring Hydroxylated Metabolite) [periplasm]. Gemfibrozil M1 (4-Ring Hydroxylated Metabolite) diffusion extracellular to periplasm, no gene assigned.
- Gemfibrozil [cytosol] -> Gemfibrozil [periplasm]. beta-glucuronidase reaction product export Gemfibrozil, periplasmatic, no gene assigned.
- Gemfibrozil [extracellular space] <-> Gemfibrozil [periplasm]. Gemfibrozil diffusion extracellular to periplasm, no gene assigned.
- Guanosine [extracellular space] <-> Guanosine [periplasm]. Guanosine diffusion extracellular to periplasm, no gene assigned.
- Guanosine [periplasm] + H+ [periplasm] <-> Guanosine [cytosol] + H+ [cytosol]. Guanosine Transport in via Proton Symport Reversible, periplasmatic, no gene assigned.
- glucuronide-thiomethyl-acetaminophen conjugate [extracellular space] <-> glucuronide-thiomethyl-acetaminophen conjugate [periplasm]. glucuronide-thiomethyl-acetaminophen conjugate diffusion extracellular to periplasm, no gene assigned.
- glucuronide-thiomethyl-acetaminophen conjugate [periplasm] + H+ [periplasm] -> glucuronide-thiomethyl-acetaminophen conjugate [cytosol] + H+ [cytosol]. Glucuronate transport in via proton symport glucuronide-thiomethyl-acetaminophen conjugate, periplasmatic, no gene assigned.
- H2O [extracellular space] <-> H2O [periplasm]. Water diffusion extracellular to periplasm, no gene assigned.
- H2O [periplasm] <-> H2O [cytosol]. H2O Transport via Diffusion, periplasmatic, no gene assigned.
- Hydrogen [cytosol] <-> Hydrogen [periplasm]. hydrogen transport, periplasmatic, no gene assigned.
- Hydrogen [extracellular space] <-> Hydrogen [periplasm]. Hydrogen diffusion extracellular to periplasm, no gene assigned.
- Hexadecanoate (n-C16:0) [extracellular space] <-> Hexadecanoate (n-C16:0) [periplasm]. Hexadecanoate (n-C16:0) diffusion extracellular to periplasm, no gene assigned.
- H+ [periplasm] + Hexadecanoate (n-C16:0) [periplasm] -> H+ [cytosol] + Hexadecanoate (n-C16:0) [cytosol]. Hexadecanoate transport via proton symport, periplasmatic, no gene assigned.
- hexanesulfonate [extracellular space] <-> hexanesulfonate [periplasm]. hexanesulfonate diffusion extracellular to periplasm, no gene assigned.
- ATP [cytosol] + H2O [cytosol] + hexanesulfonate [periplasm] -> ADP [cytosol] + H+ [cytosol] + hexanesulfonate [cytosol] + phosphate [cytosol]. hexanesulfonate transport via ABC system, periplasmatic, no gene assigned.
- ATP [cytosol] + H2O [cytosol] + Hg2+ [cytosol] -> ADP [cytosol] + H+ [cytosol] + Hg2+ [periplasm] + phosphate [cytosol]. Mercury (Hg+2) ABC transporter, periplasmatic, no gene assigned.
- Hg2+ [extracellular space] <-> Hg2+ [periplasm]. Hg2+ diffusion extracellular to periplasm, no gene assigned.
- L-histidine [extracellular space] <-> L-histidine [periplasm]. L-histidine diffusion extracellular to periplasm, no gene assigned.
- L-histidine [cytosol] <-> L-histidine [periplasm]. Transport of L-Histidine by Y+ Transporter, periplasmatic, no gene assigned.
- ATP [cytosol] + H2O [cytosol] + L-histidine [periplasm] -> ADP [cytosol] + H+ [cytosol] + L-histidine [cytosol] + phosphate [cytosol]. L-histidine transport via ABC system, periplasmatic (EC 3.6.3.21), no gene assigned.
- H+ [periplasm] + L-histidine [periplasm] -> H+ [cytosol] + L-histidine [cytosol]. L histidine transport in via proton symport, periplasmatic, no gene assigned.
- Hesperetin 3,7-Diglucuronide [extracellular space] <-> Hesperetin 3,7-Diglucuronide [periplasm]. Hesperetin 3,7-Diglucuronide diffusion extracellular to periplasm, no gene assigned.
- H+ [periplasm] + Hesperetin 3,7-Diglucuronide [periplasm] -> H+ [cytosol] + Hesperetin 3,7-Diglucuronide [cytosol]. Glucuronate transport in via proton symport Hesperetin 3 7-Diglucuronide, periplasmatic, no gene assigned.
- Hesperetin 3-O-Glucuronide 7-Sulfate [extracellular space] <-> Hesperetin 3-O-Glucuronide 7-Sulfate [periplasm]. Hesperetin 3-O-Glucuronide 7-Sulfate diffusion extracellular to periplasm, no gene assigned.
- H+ [periplasm] + Hesperetin 3-O-Glucuronide 7-Sulfate [periplasm] -> H+ [cytosol] + Hesperetin 3-O-Glucuronide 7-Sulfate [cytosol]. Glucuronate transport in via proton symport Hesperetin 3-O-Glucuronide 7-Sulfate, periplasmatic, no gene assigned.
- Hesperetin 3-O-Glucuronide (Aglycone Of Hesperidin) [extracellular space] <-> Hesperetin 3-O-Glucuronide (Aglycone Of Hesperidin) [periplasm]. Hesperetin 3-O-Glucuronide (Aglycone Of Hesperidin) diffusion extracellular to periplasm, no gene assigned.
- H+ [periplasm] + Hesperetin 3-O-Glucuronide (Aglycone Of Hesperidin) [periplasm] -> H+ [cytosol] + Hesperetin 3-O-Glucuronide (Aglycone Of Hesperidin) [cytosol]. Glucuronate transport in via proton symport Hesperetin 3-O-Glucuronide (Aglycone Of Hesperidin), periplasmatic, no gene assigned.
- Hesperetin 3-O-Glucuronide (Aglycone Of Hesperidin) [cytosol] -> Hesperetin 3-O-Glucuronide (Aglycone Of Hesperidin) [periplasm]. beta-glucuronidase reaction product export Hesperetin 3-O-Glucuronide (Aglycone Of Hesperidin), periplasmatic, no gene assigned.
- Hesperetin 3-O-Sulfate [cytosol] -> Hesperetin 3-O-Sulfate [periplasm]. beta-glucuronidase reaction product export Hesperetin 3-O-Sulfate, periplasmatic, no gene assigned.
- Hesperetin 3-O-Sulfate [extracellular space] <-> Hesperetin 3-O-Sulfate [periplasm]. Hesperetin 3-O-Sulfate diffusion extracellular to periplasm, no gene assigned.
- Hesperetin 7-O-Glucuronide 3-Sulfate [extracellular space] <-> Hesperetin 7-O-Glucuronide 3-Sulfate [periplasm]. Hesperetin 7-O-Glucuronide 3-Sulfate diffusion extracellular to periplasm, no gene assigned.
- H+ [periplasm] + Hesperetin 7-O-Glucuronide 3-Sulfate [periplasm] -> H+ [cytosol] + Hesperetin 7-O-Glucuronide 3-Sulfate [cytosol]. Glucuronate transport in via proton symport Hesperetin 7-O-Glucuronide 3-Sulfate, periplasmatic, no gene assigned.
- Hesperetin 7-O-Glucuronide (Aglycone Of Hesperidin) [extracellular space] <-> Hesperetin 7-O-Glucuronide (Aglycone Of Hesperidin) [periplasm]. Hesperetin 7-O-Glucuronide (Aglycone Of Hesperidin) diffusion extracellular to periplasm, no gene assigned.
- H+ [periplasm] + Hesperetin 7-O-Glucuronide (Aglycone Of Hesperidin) [periplasm] -> H+ [cytosol] + Hesperetin 7-O-Glucuronide (Aglycone Of Hesperidin) [cytosol]. Glucuronate transport in via proton symport Hesperetin 7-O-Glucuronide (Aglycone Of Hesperidin), periplasmatic, no gene assigned.
- Hesperetin 7-O-Glucuronide (Aglycone Of Hesperidin) [cytosol] -> Hesperetin 7-O-Glucuronide (Aglycone Of Hesperidin) [periplasm]. beta-glucuronidase reaction product export Hesperetin 7-O-Glucuronide (Aglycone Of Hesperidin), periplasmatic, no gene assigned.
- Hesperetin 7-O-Sulfate [cytosol] -> Hesperetin 7-O-Sulfate [periplasm]. beta-glucuronidase reaction product export Hesperetin 7-O-Sulfate, periplasmatic, no gene assigned.
- Hesperetin 7-O-Sulfate [extracellular space] <-> Hesperetin 7-O-Sulfate [periplasm]. Hesperetin 7-O-Sulfate diffusion extracellular to periplasm, no gene assigned.
- Hesperetin [cytosol] -> Hesperetin [periplasm]. beta-glucuronidase reaction product export Hesperetin, periplasmatic, no gene assigned.
- Hesperetin [extracellular space] <-> Hesperetin [periplasm]. Hesperetin diffusion extracellular to periplasm, no gene assigned.
- Hypoxanthine [extracellular space] <-> Hypoxanthine [periplasm]. Hypoxanthine diffusion extracellular to periplasm, no gene assigned.
- Hypoxanthine [periplasm] -> Hypoxanthine [cytosol]. Hypoxanthine transport irreversible, periplasmatic, no gene assigned.
- H+ [extracellular space] <-> H+ [periplasm]. proton diffusion extracellular to periplasm, no gene assigned.
- ibuprofen acyl glucuronide [extracellular space] <-> ibuprofen acyl glucuronide [periplasm]. ibuprofen acyl glucuronide diffusion extracellular to periplasm, no gene assigned.
- H+ [periplasm] + ibuprofen acyl glucuronide [periplasm] -> H+ [cytosol] + ibuprofen acyl glucuronide [cytosol]. Glucuronate transport in via proton symport ibuprofen acyl glucuronide, periplasmatic, no gene assigned.
- ibuprofen-S [cytosol] -> ibuprofen-S [periplasm]. beta-glucuronidase reaction product export ibuprofen-S, periplasmatic, no gene assigned.
- ibuprofen-S [extracellular space] <-> ibuprofen-S [periplasm]. ibuprofen-S diffusion extracellular to periplasm, no gene assigned.
- L-Idonate [extracellular space] <-> L-Idonate [periplasm]. L-Idonate diffusion extracellular to periplasm, no gene assigned.
- H+ [periplasm] + L-Idonate [periplasm] <-> H+ [cytosol] + L-Idonate [cytosol]. L-idonate transport via proton symport, reversible, periplasmatic (EC 3.6.3), no gene assigned.
- L-isoleucine [extracellular space] <-> L-isoleucine [periplasm]. L-isoleucine diffusion extracellular to periplasm, no gene assigned.
- ATP [cytosol] + H2O [cytosol] + L-isoleucine [periplasm] -> ADP [cytosol] + H+ [cytosol] + L-isoleucine [cytosol] + phosphate [cytosol]. L-isoleucine transport via ABC system, periplasmatic, no gene assigned.
- H+ [periplasm] + L-isoleucine [periplasm] <-> H+ [cytosol] + L-isoleucine [cytosol]. L-isoleucine reversible transport via proton symport, periplasmatic, no gene assigned.
- Indomethacin Glucuronide [extracellular space] <-> Indomethacin Glucuronide [periplasm]. Indomethacin Glucuronide diffusion extracellular to periplasm, no gene assigned.
- H+ [periplasm] + Indomethacin Glucuronide [periplasm] -> H+ [cytosol] + Indomethacin Glucuronide [cytosol]. Glucuronate transport in via proton symport Indomethacin Glucuronide, periplasmatic, no gene assigned.
- Indomethacin [cytosol] -> Indomethacin [periplasm]. beta-glucuronidase reaction product export Indomethacin, periplasmatic, no gene assigned.
- Indomethacin [extracellular space] <-> Indomethacin [periplasm]. Indomethacin diffusion extracellular to periplasm, no gene assigned.
- indole-3-acetate [extracellular space] <-> indole-3-acetate [periplasm]. indole-3-acetate diffusion extracellular to periplasm, no gene assigned.
- H+ [periplasm] + indole-3-acetate [periplasm] <-> H+ [cytosol] + indole-3-acetate [cytosol]. Indole-3-acetate transport in via proton symport reversible, periplasmatic, no gene assigned.
- Indole [extracellular space] <-> Indole [periplasm]. Indole diffusion extracellular to periplasm, no gene assigned.
- H+ [periplasm] + Indole [periplasm] <-> H+ [cytosol] + Indole [cytosol]. Indole transport via proton symport, reversible, periplasmatic, no gene assigned.
- Inosine [extracellular space] <-> Inosine [periplasm]. Inosine diffusion extracellular to periplasm, no gene assigned.
- H+ [periplasm] + Inosine [periplasm] <-> H+ [cytosol] + Inosine [cytosol]. Inosine Transport in via Proton Symport, Reversible, periplasmatic, no gene assigned.
- Indanyl Glucuronide M1 [extracellular space] <-> Indanyl Glucuronide M1 [periplasm]. Indanyl Glucuronide M1 diffusion extracellular to periplasm, no gene assigned.
- H+ [periplasm] + Indanyl Glucuronide M1 [periplasm] -> H+ [cytosol] + Indanyl Glucuronide M1 [cytosol]. Glucuronate transport in via proton symport Indanyl Glucuronide M1, periplasmatic, no gene assigned.
- Indinavir [cytosol] -> Indinavir [periplasm]. beta-glucuronidase reaction product export Indinavir, periplasmatic, no gene assigned.
- Indinavir [extracellular space] <-> Indinavir [periplasm]. Indinavir diffusion extracellular to periplasm, no gene assigned.
- Isethionic acid [extracellular space] <-> Isethionic acid [periplasm]. Isethionic acid diffusion extracellular to periplasm, no gene assigned.
- ATP [cytosol] + H2O [cytosol] + Isethionic acid [periplasm] -> ADP [cytosol] + H+ [cytosol] + Isethionic acid [cytosol] + phosphate [cytosol]. isethionate transport via ABC system, periplasmatic, no gene assigned.
- Isosorbide 5-Mononitrate 2-Beta-D-Glucuronide [extracellular space] <-> Isosorbide 5-Mononitrate 2-Beta-D-Glucuronide [periplasm]. Isosorbide 5-Mononitrate 2-Beta-D-Glucuronide diffusion extracellular to periplasm, no gene assigned.
- H+ [periplasm] + Isosorbide 5-Mononitrate 2-Beta-D-Glucuronide [periplasm] -> H+ [cytosol] + Isosorbide 5-Mononitrate 2-Beta-D-Glucuronide [cytosol]. Glucuronate transport in via proton symport Isosorbide 5-Mononitrate 2-Beta-D-Glucuronide, periplasmatic, no gene assigned.
- Isosorbide 5-Mononitrate [cytosol] -> Isosorbide 5-Mononitrate [periplasm]. beta-glucuronidase reaction product export Isosorbide 5-Mononitrate, periplasmatic, no gene assigned.
- Isosorbide 5-Mononitrate [extracellular space] <-> Isosorbide 5-Mononitrate [periplasm]. Isosorbide 5-Mononitrate  diffusion extracellular to periplasm, no gene assigned.
- Ketoprofen Glucuronide [extracellular space] <-> Ketoprofen Glucuronide [periplasm]. Ketoprofen Glucuronide diffusion extracellular to periplasm, no gene assigned.
- H+ [periplasm] + Ketoprofen Glucuronide [periplasm] -> H+ [cytosol] + Ketoprofen Glucuronide [cytosol]. Glucuronate transport in via proton symport Ketoprofen Glucuronide, periplasmatic, no gene assigned.
- Ketoprofen (2-(3-Benzoylphenyl)Propionic Acid) [cytosol] -> Ketoprofen (2-(3-Benzoylphenyl)Propionic Acid) [periplasm]. beta-glucuronidase reaction product export Ketoprofen (2-(3-Benzoylphenyl)Propionic Acid), periplasmatic, no gene assigned.
- Ketoprofen (2-(3-Benzoylphenyl)Propionic Acid) [extracellular space] <-> Ketoprofen (2-(3-Benzoylphenyl)Propionic Acid) [periplasm]. Ketoprofen (2-(3-Benzoylphenyl)Propionic Acid) diffusion extracellular to periplasm, no gene assigned.
- potassium [extracellular space] <-> potassium [periplasm]. potassium diffusion extracellular to periplasm, no gene assigned.
- potassium [periplasm] <-> potassium [cytosol]. potassium transport via uniport reversible (facilitated diffusion), periplasmatic, no gene assigned.
- H+ [periplasm] + potassium [cytosol] -> H+ [cytosol] + potassium [periplasm]. potassium proton antiporter irreversible, periplasmatic, no gene assigned.
- Lactulose [extracellular space] <-> Lactulose [periplasm]. Lactulose diffusion extracellular to periplasm, no gene assigned.
- H+ [periplasm] + Lactulose [periplasm] <-> H+ [cytosol] + Lactulose [cytosol]. Lactulose transport via proton symport, periplasmatic, no gene assigned.
- D-lactate [extracellular space] <-> D-lactate [periplasm]. D-lactate diffusion extracellular to periplasm, no gene assigned.
- H+ [periplasm] + D-lactate [periplasm] <-> H+ [cytosol] + D-lactate [cytosol]. D-Lactate Transport via Proton Symport, periplasmatic, no gene assigned.
- L-lactate [extracellular space] <-> L-lactate [periplasm]. L-lactate diffusion extracellular to periplasm, no gene assigned.
- H+ [periplasm] + L-lactate [periplasm] <-> H+ [cytosol] + L-lactate [cytosol]. L-Lactate Reversible Transport via Proton Symport, periplasmatic, no gene assigned.
- Lactose [extracellular space] <-> Lactose [periplasm]. Lactose diffusion extracellular to periplasm, no gene assigned.
- ATP [cytosol] + H2O [cytosol] + Lactose [periplasm] -> ADP [cytosol] + H+ [cytosol] + Lactose [cytosol] + phosphate [cytosol]. lactose transport via ABC system (import), periplasmatic, no gene assigned.
- H+ [periplasm] + Lactose [periplasm] <-> H+ [cytosol] + Lactose [cytosol]. Lactose transport via proton symport, periplasmatic, no gene assigned.
- L-cysteate(1-) [extracellular space] <-> L-cysteate(1-) [periplasm]. L-cysteate(1-) diffusion extracellular to periplasm, no gene assigned.
- L-cysteate(1-) [periplasm] + ATP [cytosol] + H2O [cytosol] -> L-cysteate(1-) [cytosol] + ADP [cytosol] + H+ [cytosol] + phosphate [cytosol]. L-cysteate transport via ABC system, periplasmatic, no gene assigned.
- L-leucine [extracellular space] <-> L-leucine [periplasm]. L-leucine diffusion extracellular to periplasm, no gene assigned.
- ATP [cytosol] + H2O [cytosol] + L-leucine [periplasm] -> ADP [cytosol] + H+ [cytosol] + L-leucine [cytosol] + phosphate [cytosol]. L-leucine transport via ABC system, periplasmatic, no gene assigned.
- H+ [periplasm] + L-leucine [periplasm] <-> H+ [cytosol] + L-leucine [cytosol]. L-leucine reversible transport via proton symport, periplasmatic, no gene assigned.
- Losartan-E3174/ losartan-M6 [cytosol] -> Losartan-E3174/ losartan-M6 [periplasm]. beta-glucuronidase reaction product export Losartan-E3174/ losartan-M6, periplasmatic, no gene assigned.
- Losartan-E3174/ losartan-M6 [extracellular space] <-> Losartan-E3174/ losartan-M6 [periplasm]. Losartan-E3174/ losartan-M6 diffusion extracellular to periplasm, no gene assigned.
- Losartan-N1-glucuronide [extracellular space] <-> Losartan-N1-glucuronide [periplasm]. Losartan-N1-glucuronide diffusion extracellular to periplasm, no gene assigned.
- H+ [periplasm] + Losartan-N1-glucuronide [periplasm] -> H+ [cytosol] + Losartan-N1-glucuronide [cytosol]. Glucuronate transport in via proton symport Losartan-N1-glucuronide, periplasmatic, no gene assigned.
- Losartan-M4 (glucuronide derivative) [extracellular space] <-> Losartan-M4 (glucuronide derivative) [periplasm]. Losartan-M4 (glucuronide derivative) diffusion extracellular to periplasm, no gene assigned.
- H+ [periplasm] + Losartan-M4 (glucuronide derivative) [periplasm] -> H+ [cytosol] + Losartan-M4 (glucuronide derivative) [cytosol]. Glucuronate transport in via proton symport Losartan-M4 (glucuronide derivative), periplasmatic, no gene assigned.
- Losartan-N2-glucuronide / Losartan-M7 [extracellular space] <-> Losartan-N2-glucuronide / Losartan-M7 [periplasm]. Losartan-N2-glucuronide / Losartan-M7 diffusion extracellular to periplasm, no gene assigned.
- H+ [periplasm] + Losartan-N2-glucuronide / Losartan-M7 [periplasm] -> H+ [cytosol] + Losartan-N2-glucuronide / Losartan-M7 [cytosol]. Glucuronate transport in via proton symport Losartan-N2-glucuronide / Losartan-M7, periplasmatic, no gene assigned.
- Losartan [cytosol] -> Losartan [periplasm]. beta-glucuronidase reaction product export Losartan, periplasmatic, no gene assigned.
- Losartan [extracellular space] <-> Losartan [periplasm]. Losartan diffusion extracellular to periplasm, no gene assigned.
- L-lysine [extracellular space] <-> L-lysine [periplasm]. L-lysine diffusion extracellular to periplasm, no gene assigned.
- H+ [periplasm] + L-lysine [periplasm] <-> H+ [cytosol] + L-lysine [cytosol]. L-lysine reversible transport via proton symport, periplasmatic, no gene assigned.
- H+ [periplasm] + L-lysine [cytosol] -> H+ [cytosol] + L-lysine [periplasm]. L-lysine transport out via proton antiport (cytoplasm to extracellular), periplasmatic, no gene assigned.
- Maltohexaose [extracellular space] <-> Maltohexaose [periplasm]. Maltohexaose diffusion extracellular to periplasm, no gene assigned.
- ATP [cytosol] + H2O [cytosol] + Maltohexaose [periplasm] -> ADP [cytosol] + H+ [cytosol] + Maltohexaose [cytosol] + phosphate [cytosol]. maltohexaose transport via ABC system, periplasmatic, no gene assigned.
- maltotriose [extracellular space] <-> maltotriose [periplasm]. maltotriose diffusion extracellular to periplasm, no gene assigned.
- ATP [cytosol] + H2O [cytosol] + maltotriose [periplasm] -> ADP [cytosol] + H+ [cytosol] + maltotriose [cytosol] + phosphate [cytosol]. Maltotriose transport via ABC system, periplasmatic (EC 3.6.3), no gene assigned.
- Maltose [extracellular space] <-> Maltose [periplasm]. Maltose diffusion extracellular to periplasm, no gene assigned.
- ATP [cytosol] + H2O [cytosol] + Maltose [periplasm] -> ADP [cytosol] + H+ [cytosol] + Maltose [cytosol] + phosphate [cytosol]. maltose transport via ABC system, periplasmatic (EC 3.6.3.19), no gene assigned.
- Maltose [periplasm] + Phosphoenolpyruvate [cytosol] -> Maltose 6-phosphate [cytosol] + Pyruvate [cytosol]. maltose transport via PEP:Pyr PTS, periplasmatic, no gene assigned.
- L-malate [extracellular space] <-> L-malate [periplasm]. (S)-malate(2-) diffusion extracellular to periplasm, no gene assigned.
- 2 H+ [periplasm] + L-malate [periplasm] -> 2 H+ [cytosol] + L-malate [cytosol]. Malate transport via proton symport (2 H), periplasmatic, no gene assigned.
- D-Mannose 6-phosphate [extracellular space] <-> D-Mannose 6-phosphate [periplasm]. D-Mannose 6-phosphate diffusion extracellular to periplasm, no gene assigned.
- D-Mannose 6-phosphate [periplasm] + 2 phosphate [cytosol] -> D-Mannose 6-phosphate [cytosol] + 2 phosphate [periplasm]. Mannose-6-phosphate transport via phosphate antiport, periplasmatic, no gene assigned.
- mannotriose (beta-1,4) [extracellular space] <-> mannotriose (beta-1,4) [periplasm]. mannotriose (beta-1,4) diffusion extracellular to periplasm, no gene assigned.
- ATP [cytosol] + H2O [cytosol] + mannotriose (beta-1,4) [periplasm] -> ADP [cytosol] + H+ [cytosol] + mannotriose (beta-1,4) [cytosol] + phosphate [cytosol]. mannotriose transport via ABC transporter, periplasmatic, no gene assigned.
- D-Mannose [extracellular space] <-> D-Mannose [periplasm]. D-Mannose diffusion extracellular to periplasm, no gene assigned.
- ATP [cytosol] + H2O [cytosol] + D-Mannose [periplasm] -> ADP [cytosol] + H+ [cytosol] + D-Mannose [cytosol] + phosphate [cytosol]. mannose transport via ABC transporter, periplasmatic, no gene assigned.
- D-Mannose [periplasm] + Phosphoenolpyruvate [cytosol] -> D-Mannose 6-phosphate [cytosol] + Pyruvate [cytosol]. D-mannose transport via PEP:Pyr PTS, periplasmatic, no gene assigned.
- Midazolam-Glucuronide [extracellular space] <-> Midazolam-Glucuronide [periplasm]. Midazolam-Glucuronide diffusion extracellular to periplasm, no gene assigned.
- H+ [periplasm] + Midazolam-Glucuronide [periplasm] -> H+ [cytosol] + Midazolam-Glucuronide [cytosol]. Glucuronate transport in via proton symport Midazolam-glucuronide, periplasmatic, no gene assigned.
- Midazolam Glucuronide [extracellular space] <-> Midazolam Glucuronide [periplasm]. Midazolam Glucuronide diffusion extracellular to periplasm, no gene assigned.
- H+ [periplasm] + Midazolam Glucuronide [periplasm] -> H+ [cytosol] + Midazolam Glucuronide [cytosol]. Glucuronate transport in via proton symport Midazolam Glucuronide, periplasmatic, no gene assigned.
- Midazolam [cytosol] -> Midazolam [periplasm]. beta-glucuronidase reaction product export Midazolam, periplasmatic, no gene assigned.
- Midazolam [extracellular space] <-> Midazolam [periplasm]. Midazolam diffusion extracellular to periplasm, no gene assigned.
- Melibiose [extracellular space] <-> Melibiose [periplasm]. Melibiose diffusion extracellular to periplasm, no gene assigned.
- H+ [periplasm] + Melibiose [periplasm] <-> H+ [cytosol] + Melibiose [cytosol]. Melibiose transport in via symport, reversible, periplasmatic, no gene assigned.
- methanol [extracellular space] <-> methanol [periplasm]. methanol diffusion extracellular to periplasm, no gene assigned.
- methanol [periplasm] <-> methanol [cytosol]. Methanol Diffusion, periplasmatic, no gene assigned.
- L-methionyl-L-alanine [extracellular space] <-> L-methionyl-L-alanine [periplasm]. L-methionyl-L-alanine diffusion extracellular to periplasm, no gene assigned.
- ATP [cytosol] + H2O [cytosol] + L-methionyl-L-alanine [periplasm] -> ADP [cytosol] + H+ [cytosol] + L-methionyl-L-alanine [cytosol] + phosphate [cytosol]. L-methionyl-L-alanine transport via ABC system, periplasmatic, no gene assigned.
- L-methionine-R-sulfoxide [extracellular space] <-> L-methionine-R-sulfoxide [periplasm]. L-methionine-R-sulfoxide diffusion extracellular to periplasm, no gene assigned.
- ATP [cytosol] + H2O [cytosol] + L-methionine-R-sulfoxide [periplasm] -> ADP [cytosol] + H+ [cytosol] + L-methionine-R-sulfoxide [cytosol] + phosphate [cytosol]. L-methionine R-oxide transport via ABC system, periplasmatic, no gene assigned.
- L-Methionine Sulfoxide [extracellular space] <-> L-Methionine Sulfoxide [periplasm]. L-Methionine Sulfoxide diffusion extracellular to periplasm, no gene assigned.
- ATP [cytosol] + H2O [cytosol] + L-Methionine Sulfoxide [periplasm] -> ADP [cytosol] + H+ [cytosol] + L-Methionine Sulfoxide [cytosol] + phosphate [cytosol]. L-methionine S-oxide transport via ABC system, periplasmatic, no gene assigned.
- D-Methionine [extracellular space] <-> D-Methionine [periplasm]. D-Methionine diffusion extracellular to periplasm, no gene assigned.
- ATP [cytosol] + H2O [cytosol] + D-Methionine [periplasm] -> ADP [cytosol] + H+ [cytosol] + D-Methionine [cytosol] + phosphate [cytosol]. D-methionine transport via ABC system, periplasmatic, no gene assigned.
- L-methionine [extracellular space] <-> L-methionine [periplasm]. L-methionine diffusion extracellular to periplasm, no gene assigned.
- ATP [cytosol] + H2O [cytosol] + L-methionine [periplasm] -> ADP [cytosol] + H+ [cytosol] + L-methionine [cytosol] + phosphate [cytosol]. L-methionine transport via ABC system, periplasmatic, no gene assigned.
- magnesium [extracellular space] <-> magnesium [periplasm]. magnesium diffusion extracellular to periplasm, no gene assigned.
- ATP [cytosol] + H2O [cytosol] + magnesium [periplasm] -> ADP [cytosol] + H+ [cytosol] + magnesium [cytosol] + phosphate [cytosol]. magnesium transport via ABC system, periplasmatic, no gene assigned.
- magnesium [cytosol] <-> magnesium [periplasm]. magnesium transport in/out via permease (no H+), periplasmatic, no gene assigned.
- Misonidazole Glucuronide [extracellular space] <-> Misonidazole Glucuronide [periplasm]. Misonidazole Glucuronide diffusion extracellular to periplasm, no gene assigned.
- H+ [periplasm] + Misonidazole Glucuronide [periplasm] -> H+ [cytosol] + Misonidazole Glucuronide [cytosol]. Glucuronate transport in via proton symport Misonidazole Glucuronide, periplasmatic, no gene assigned.
- Misonidazole [cytosol] -> Misonidazole [periplasm]. beta-glucuronidase reaction product export Misonidazole, periplasmatic, no gene assigned.
- Misonidazole [extracellular space] <-> Misonidazole [periplasm]. Misonidazole diffusion extracellular to periplasm, no gene assigned.
- Menaquinone 8 [cytosol] <-> Menaquinone 8 [periplasm]. Menaquinone Secretion/ Uptake (Menaquinone 8), periplasmatic, no gene assigned.
- Menaquinone 8 [extracellular space] <-> Menaquinone 8 [periplasm]. Menaquinone 8 diffusion extracellular to periplasm, no gene assigned.
- Mn2+ [extracellular space] <-> Mn2+ [periplasm]. Mn2+ diffusion extracellular to periplasm, no gene assigned.
- H+ [periplasm] + Mn2+ [periplasm] -> H+ [cytosol] + Mn2+ [cytosol]. manganese transport in via proton symport, periplasmatic, no gene assigned.